A KEGG organism pathway
Organism: Enterobacter hormaechei NCTC 9394 (Prokaryotes > Bacteria > Enterobacteria > Enterobacter)
Projected from a reference pathway through KEGG orthologs, so not all of it need apply to this organism.

[Reactions]
trans-3-Chloro-2-propene-1-ol => trans-3-Chloroallyl aldehyde. trans-3-Chloro-2-propene-1-ol + NAD+ <=> trans-3-Chloroallyl aldehyde + NADH + H+ (R05233, EC 1.1.1.1). Catalysed by S-(hydroxymethyl)glutathione dehydrogenase / alcohol dehydrogenase: ENC_11200; acetaldehyde dehydrogenase / alcohol dehydrogenase: ENC_07970; alcohol dehydrogenase: ENC_00580.
cis-3-Chloro-2-propene-1-ol => cis-3-Chloroallyl aldehyde. cis-3-Chloro-2-propene-1-ol + NAD+ <=> cis-3-Chloroallyl aldehyde + NADH + H+ (R05234, EC 1.1.1.1). Catalysed by S-(hydroxymethyl)glutathione dehydrogenase / alcohol dehydrogenase: ENC_11200; acetaldehyde dehydrogenase / alcohol dehydrogenase: ENC_07970; alcohol dehydrogenase: ENC_00580.

The pathway described above: Chloroalkane and chloroalkene degradation - Enterobacter hormaechei NCTC 9394
KEGG pathway eclo00625
Class: Metabolism > Xenobiotics biodegradation and metabolism
